One subsystem of iYL1228 strain model KP12773, a genome-scale metabolic model of Klebsiella pneumoniae strain KP12773: 57 reactions and 57 genes.

1. Calcium (Ca+2) transport out via proton antiport (periplasm)
   Calcium [cytosol] + H+ [periplasm] -> Calcium [periplasm] + H+ [cytosol]
   Genes: chaA

2. Calcium / sodium antiporter (1:1)
   Calcium [cytosol] + Sodium [periplasm] <-> Calcium [periplasm] + Sodium [cytosol]
   Genes: yrbG

3. Chloride transport out via proton antiport (2:1) (periplasm)
   2 Chloride [periplasm] + H+ [cytosol] -> 2 Chloride [cytosol] + H+ [periplasm]
   Genes: yadQ or ynfJ

4. Copper (Cu +1) ABC transporter (periplasm), EC 3.6.3.54
   ATP C10H12N5O13P3 [cytosol] + Cu+ [cytosol] + H2O [cytosol] -> ADP C10H12N5O10P2 [cytosol] + Cu+ [periplasm] + H+ [cytosol] + Phosphate [cytosol]
   Genes: copA

5. Cuprous Oxidase (Cu+1), EC 1.16.3
   4 Cu+ + 4 H+ + O2 -> 4 Copper + 2 H2O  (periplasm)
   Genes: cueO

6. Copper transport in via permease (no H+)
   Copper [periplasm] -> Copper [cytosol]
   Genes: ygiE

7. Copper (Cu+2) ABC transporter (periplasm), EC 3.6.3, 3.6.3.4
   ATP C10H12N5O13P3 [cytosol] + Copper [cytosol] + H2O [cytosol] -> ADP C10H12N5O10P2 [cytosol] + Copper [periplasm] + H+ [cytosol] + Phosphate [cytosol]
   Genes: zntA

8. Ferric 2,3-dihydroxybenzoylserine transport via ABC system (periplasm)
   ATP C10H12N5O13P3 [cytosol] + Ferric 2,3-dihydroxybenzoylserine [periplasm] + H2O [cytosol] -> ADP C10H12N5O10P2 [cytosol] + Ferric 2,3-dihydroxybenzoylserine [cytosol] + H+ [cytosol] + Phosphate [cytosol]
   Genes: fepC and fepG and fepD and fepB

9. Ferric-dicitrate transport via ABC system (periplasm)
   ATP C10H12N5O13P3 [cytosol] + Fe(III)hydroxamate [periplasm] + H2O [cytosol] -> ADP C10H12N5O10P2 [cytosol] + Fe(III)hydroxamate [cytosol] + H+ [cytosol] + Phosphate [cytosol]
   Genes: fhuC and fhuD and fhuB

10. Ferrichrome transport via ABC system (periplasm), EC 3.6.3.34
   ATP C10H12N5O13P3 [cytosol] + Ferrichrome [periplasm] + H2O [cytosol] -> ADP C10H12N5O10P2 [cytosol] + Ferrichrome [cytosol] + H+ [cytosol] + Phosphate [cytosol]
   Genes: fhuC and fhuD and fhuB

11. Ferrichrome reductase
   2 Ferrichrome + Reduced riboflavin -> 2 Fe2+ + 2 Ferrichrome minus Fe(III) + 2 H+ + Riboflavin C17H20N4O6  (cytosol)

12. Iron (Fe+2) transport out via proton antiport (periplasm)
   Fe2+ [cytosol] + H+ [periplasm] -> Fe2+ [periplasm] + H+ [cytosol]
   Genes: fieF

13. Iron (II) transport via ABC system (periplasm)
   ATP C10H12N5O13P3 [cytosol] + Fe2+ [periplasm] + H2O [cytosol] -> ADP C10H12N5O10P2 [cytosol] + Fe2+ [cytosol] + H+ [cytosol] + Phosphate [cytosol]
   Genes: feoB

14. Iron (II) transport in via proton symport (periplasm)
   Fe2+ [periplasm] + H+ [periplasm] -> Fe2+ [cytosol] + H+ [cytosol]
   Genes: mntH

15. Iron (+2) transport in via permease (no H+)
   Fe2+ [periplasm] -> Fe2+ [cytosol]
   Genes: ygiE

16. Ferroxidase, EC 1.16.3.1
   4 Fe2+ + 4 H+ + O2 -> 4 Iron (Fe3+) + 2 H2O  (periplasm)
   Genes: cueO

17. Fe-enterobactin transport via ABC system (periplasm), EC 3.6.3.34
   ATP C10H12N5O13P3 [cytosol] + Fe-enterobactin [periplasm] + H2O [cytosol] -> ADP C10H12N5O10P2 [cytosol] + Fe-enterobactin [cytosol] + H+ [cytosol] + Phosphate [cytosol]
   Genes: fepC and fepG and fepB and fepD

18. Enterochelin Esterase (Fe containing)
   Fe-enterobactin + 3 H2O -> 3 2,3-dihydroxybenzoylserine + Iron (Fe3+) + 3 H+  (cytosol)
   Genes: fes

19. Fe-enterobactin reduction (Fe(III)-unloading)
   2 Fe-enterobactin + Reduced riboflavin -> 2 Enterochelin + 2 Fe2+ + 2 H+ + Riboflavin C17H20N4O6  (cytosol)

20. Enterochelin Esterase, EC 3.1.1
   Enterochelin + 3 H2O -> 3 2,3-dihydroxybenzoylserine + 3 H+  (cytosol)
   Genes: fes

21. Ferroxamine transport via ABC system (periplasm)
   ATP C10H12N5O13P3 [cytosol] + Generic ferrioxamine-Fe-III [periplasm] + H2O [cytosol] -> ADP C10H12N5O10P2 [cytosol] + Generic ferrioxamine-Fe-III [cytosol] + H+ [cytosol] + Phosphate [cytosol]
   Genes: fhuC and fhuD and fhuB

22. Mercury (Hg+2) ABC transporter (periplasm)
   ATP C10H12N5O13P3 [cytosol] + H2O [cytosol] + Mercury charged 2 Hg [cytosol] -> ADP C10H12N5O10P2 [cytosol] + H+ [cytosol] + Mercury charged 2 Hg [periplasm] + Phosphate [cytosol]
   Genes: zntA

23. Mercury (Hg+2) transport out via proton antiport (periplasm)
   H+ [periplasm] + Mercury charged 2 Hg [cytosol] -> H+ [cytosol] + Mercury charged 2 Hg [periplasm]
   Genes: fieF

24. Magnesium (Mg+2) transport in/out via proton antiport (periplasm)
   2 H+ [cytosol] + Magnesium [periplasm] <-> 2 H+ [periplasm] + Magnesium [cytosol]

25. Magnesium (+2) transport in via diffusion
   Magnesium [periplasm] -> Magnesium [cytosol]
   Genes: corA

26. Magnesium (Mg+2) ABC transporter (ubtake, periplasm), EC 3.6.3.2
   ATP C10H12N5O13P3 [cytosol] + H2O [cytosol] + Magnesium [periplasm] -> ADP C10H12N5O10P2 [cytosol] + H+ [cytosol] + Magnesium [cytosol] + Phosphate [cytosol]
   Genes: mgtA

27. Molybdate transport via ABC system (periplasm), EC 3.6.3.29
   ATP C10H12N5O13P3 [cytosol] + H2O [cytosol] + Molybdate [periplasm] -> ADP C10H12N5O10P2 [cytosol] + H+ [cytosol] + Molybdate [cytosol] + Phosphate [cytosol]
   Genes: (cysA and cysW and cysP and cysU) or (cysA and cysW and sbp and cysU) or (modB and modC and modA)

28. Sodium proton antiporter (H:NA is 1.5) (periplasm)
   3 H+ [periplasm] + 2 Sodium [cytosol] -> 3 H+ [cytosol] + 2 Sodium [periplasm]
   Genes: nhaB

29. Sodium transport out via proton antiport (cytoplasm to periplasm)
   H+ [periplasm] + Sodium [cytosol] -> H+ [cytosol] + Sodium [periplasm]
   Genes: cmr or chaA

30. Ammonia reversible transport (periplasm)
   Ammonium [periplasm] <-> Ammonium [cytosol]
   Genes: amtB

31. Phosphate reversible transport via symport (periplasm)
   H+ [periplasm] + Phosphate [periplasm] <-> H+ [cytosol] + Phosphate [cytosol]
   Genes: pitA

32. Phosphate transport via ABC system (uptake, periplasm), EC 3.6.3.27
   ATP C10H12N5O13P3 [cytosol] + H2O [cytosol] + Phosphate [periplasm] -> ADP C10H12N5O10P2 [cytosol] + H+ [cytosol] + 2 Phosphate [cytosol]
   Genes: pstA and pstB and pstS and pstC

33. SO2 transport via diffusion (periplasm)
   Sulfur dioxide [periplasm] <-> Sulfur dioxide [cytosol]
   Genes: KPN_SPONT

34. Sulfate transport via ABC system (periplasm), EC 3.6.3.25
   ATP C10H12N5O13P3 [cytosol] + H2O [cytosol] + Sulfate [periplasm] -> ADP C10H12N5O10P2 [cytosol] + H+ [cytosol] + Phosphate [cytosol] + Sulfate [cytosol]
   Genes: (modB and modC and modA) or (cysA and cysW and sbp and cysU) or (cysA and cysW and cysP and cysU)

35. Thiosulfate transport via ABC system (periplasm), EC 3.6.3.25
   ATP C10H12N5O13P3 [cytosol] + H2O [cytosol] + Thiosulfate [periplasm] -> ADP C10H12N5O10P2 [cytosol] + H+ [cytosol] + Phosphate [cytosol] + Thiosulfate [cytosol]
   Genes: (cysA and cysW and cysP and cysU) or (cysA and cysW and sbp and cysU)

36. Tungstate transport via ABC system (periplasm), EC 3.6.3.55
   ATP C10H12N5O13P3 [cytosol] + H2O [cytosol] + Tungstate [periplasm] -> ADP C10H12N5O10P2 [cytosol] + H+ [cytosol] + Phosphate [cytosol] + Tungstate [cytosol]
   Genes: modB and modC and modA

37. Cadmium (Cd+2) ABC transporter (periplasm), EC 3.6.3.3, 3.6.3.46
   ATP C10H12N5O13P3 [cytosol] + Cadmium [cytosol] + H2O [cytosol] -> ADP C10H12N5O10P2 [cytosol] + Cadmium [periplasm] + H+ [cytosol] + Phosphate [cytosol]
   Genes: zntA

38. Cadmium (+2) transport in via permease (no H+)
   Cadmium [periplasm] -> Cadmium [cytosol]
   Genes: ygiE

39. Cadmium (Cd+2) transport out via proton antiport (periplasm)
   Cadmium [cytosol] + H+ [periplasm] -> Cadmium [periplasm] + H+ [cytosol]
   Genes: ybgR or fieF

40. Cobalt (Co+2) ABC transporter (periplasm)
   ATP C10H12N5O13P3 [cytosol] + Co2+ [cytosol] + H2O [cytosol] -> ADP C10H12N5O10P2 [cytosol] + Co2+ [periplasm] + H+ [cytosol] + Phosphate [cytosol]
   Genes: zntA

41. Cobalt transport in via permease (no H+)
   Co2+ [periplasm] -> Co2+ [cytosol]
   Genes: ygiE or corA

42. Cobalt (Co+2) transport out via proton antiport (periplasm)
   Co2+ [cytosol] + H+ [periplasm] -> Co2+ [periplasm] + H+ [cytosol]
   Genes: fieF or ybgR

43. Potassium ABC transporter (periplasm), EC 3.6.3.10, 3.6.3.12
   ATP C10H12N5O13P3 [cytosol] + H2O [cytosol] + Potassium [periplasm] -> ADP C10H12N5O10P2 [cytosol] + H+ [cytosol] + Potassium [cytosol] + Phosphate [cytosol]
   Genes: kdpC and kdpB and kdpA

44. Potassium transport out via proton antiport (periplasm)
   H+ [periplasm] + Potassium [cytosol] -> H+ [cytosol] + Potassium [periplasm]
   Genes: chaA or kefC or kefB or cmr

45. Potassium transport in via proton symport (periplasm)
   H+ [periplasm] + Potassium [periplasm] -> H+ [cytosol] + Potassium [cytosol]
   Genes: (trkA and sapD) or (trkH and sapD and trkA) or kup

46. Manganese (Mn+2) transport out via proton antiport (periplasm)
   H+ [periplasm] + Manganese [cytosol] -> H+ [cytosol] + Manganese [periplasm]
   Genes: fieF or ybgR

47. Manganese transport in via permease (no H+)
   Manganese [periplasm] -> Manganese [cytosol]
   Genes: ygiE

48. Nickle (Ni+2) ABC transporter (periplasm), EC 3.6.3.24
   ATP C10H12N5O13P3 [cytosol] + H2O [cytosol] + Nickel [cytosol] -> ADP C10H12N5O10P2 [cytosol] + H+ [cytosol] + Nickel [periplasm] + Phosphate [cytosol]
   Genes: zntA

49. Nickel (+2) transport in via permease (no H+)
   Nickel [periplasm] -> Nickel [cytosol]
   Genes: corA

50. Nickle (Ni+2) transport out via proton antiport (periplasm)
   H+ [periplasm] + Nickel [cytosol] -> H+ [cytosol] + Nickel [periplasm]
   Genes: ybgR or fieF

51. Nickel transport via ABC system (uptake, periplasm), EC 3.6.3.24
   ATP C10H12N5O13P3 [cytosol] + H2O [cytosol] + Nickel [periplasm] -> ADP C10H12N5O10P2 [cytosol] + H+ [cytosol] + Nickel [cytosol] + Phosphate [cytosol]
   Genes: mgtA or (nikB and nikD and nikA and nikC and nikE)

52. Nitrite transport in via proton symport, reversible (periplasm)
   H+ [periplasm] + Nitrite [periplasm] <-> H+ [cytosol] + Nitrite [cytosol]
   Genes: narK

53. Nitrate transport in via nitrite antiport (periplasm)
   Nitrite [cytosol] + Nitrate [periplasm] -> Nitrite [periplasm] + Nitrate [cytosol]
   Genes: narK

54. Zinc (Zn+2) ABC transporter, efflux (periplasm), EC 3.6.3.5
   ATP C10H12N5O13P3 [cytosol] + H2O [cytosol] + Zinc [cytosol] -> ADP C10H12N5O10P2 [cytosol] + H+ [cytosol] + Phosphate [cytosol] + Zinc [periplasm]
   Genes: zntA

55. Zinc transport in via permease (no H+)
   Zinc [periplasm] -> Zinc [cytosol]
   Genes: ygiE

56. Zinc (Zn+2) transport out via proton antiport (periplasm)
   H+ [periplasm] + Zinc [cytosol] -> H+ [cytosol] + Zinc [periplasm]
   Genes: ybgR or fieF

57. Zinc (Zn+2) transport via ABC system (periplasm), EC 3.6.3.5
   ATP C10H12N5O13P3 [cytosol] + H2O [cytosol] + Zinc [periplasm] -> ADP C10H12N5O10P2 [cytosol] + H+ [cytosol] + Phosphate [cytosol] + Zinc [cytosol]
   Genes: znuB and znuC and znuA

Genes: chaA, yrbG, zntA, ybgR, fieF, ygiE, yadQ, ynfJ, corA, cueO, copA, fes, feoB, mntH, fepC, fepG, fepD, fepB, fhuC, fhuD, fhuB, kdpC, kdpB, kdpA, trkA, sapD, trkH, kup, kefC, kefB, cmr, mgtA, cysA, cysW, cysP, cysU, sbp, modB, modC, modA, nhaB, amtB, nikB, nikD, nikA, nikC, nikE, narK, pitA, pstA, pstB, pstS, pstC, KPN_SPONT, znuB, znuC, znuA

Subsystem: Inorganic Ion Transport and Metabolism